The Consensus Genome-Scale Metabolic Model of Yeast (hongzhonglu/digital_cell_course): Alternate carbon metabolism
Organism: Saccharomyces cerevisiae S288C
5 reactions and 2 genes.

- H2O + 2-deoxy-D-glucose 6-phosphate ⇌ phosphate + 2-deoxy-D-glucose in the cytoplasm. 2-Deoxy-D-glucose 6-phosphate phosphohydrolase (EC 3.1.3.68), encoded by DOG2 or DOG1. added after new annotation (PR #142)
- H2O + methyl alpha-D-glucopyranoside ⇌ D-glucose + methanol in the cytoplasm. beta-glucosidase (methyl-alpha-D-glucoside) (EC 3.2.1.21), no gene assigned. added after the Biolog update (PR #149); seed:rxn09978;methyl alpha-D-glucopyranoside_C Source | MetaNetX ID curated (PR #220)
- D-arabinose + H+ + NADPH → NADP(+) + D-arabinitol in the cytoplasm. arabinose reductase (D-arabinose), no gene assigned. added after the Biolog update (PR #149); D-arabinose_C Source
- acetate + H+ + Hydroquinone → H2O + 4-hydroxyphenyl acetate in the cytoplasm. Carboxylic ester hydrolases (EC 3.1.1.-, 3.1.1.2), no gene assigned. metabolites observed in metabolomics data (PR #156)
- H+ + 3-oxopropanoate → acetaldehyde + CO2 in the cytoplasm. 3-oxopropanoate carboxy-lyase (EC 4.1.1.-, 4.2.1.155), no gene assigned. metabolites observed in metabolomics data (PR #156)